One subsystem of SRR9220304.asm1 (Gibbons-Lab/2021_microbiome_course_data), a genome-scale metabolic model of an organism or community that the file does not name: 109 reactions and 81 genes.
The model file names no subsystems; reactions are grouped by the subsystem or pathway that their identifiers have in BiGG, VMH, KEGG or MetaCyc, so a group may be only a fragment of its pathway.

- (S)-Propane-1,2-diol [extracellular space] ⇌ (S)-Propane-1,2-diol [cytosol]. S-Propane-1,2-diol facilitated transport, encoded by k141_46_11. MetaNetX MNXR94684.
- H+ + L-Lactaldehyde + Nicotinamide adenine dinucleotide - reduced ⇌ (S)-Propane-1,2-diol + Nicotinamide adenine dinucleotide in the cytosol. Lacaldehyde reductase (S-propane-1,2-diol forming) (EC 1.1.1.77), encoded by k141_18_131 or k141_59_7 or k141_71_131 or k141_72_2. Rhea 15933, 15934; KEGG R02258; MetaNetX MNXR95714.
- 3-Hydroxypropanal + H+ + Nicotinamide adenine dinucleotide phosphate - reduced ⇌ 1,3-Propanediol + Nicotinamide adenine dinucleotide phosphate in the cytosol. 1,3-propanediol dehydrogenase, encoded by k141_59_7.
- 2-dehydro-3-deoxy-D-arabinonate ⇌ Glycolaldehyde + Pyruvate in the cytosol. 2-dehydro-3-deoxy-D-arabinonate Aldolase, encoded by k141_63_23.
- 2-Dehydro-D-gluconate + H+ + Nicotinamide adenine dinucleotide - reduced → D-Gluconate + Nicotinamide adenine dinucleotide in the cytosol. 2-dehydro-D-gluconate reductase (NADH), encoded by k141_37_94. Rhea 27910, 27911; MetaNetX MNXR94783.
- D-Gluconate + Nicotinamide adenine dinucleotide ⇌ 5-Dehydro-D-gluconate + H+ + Nicotinamide adenine dinucleotide - reduced in the cytosol. 5-keto-D-gluconate 5-reductase, encoded by k141_7_17.
- 5-Dehydro-D-gluconate + H+ + Nicotinamide adenine dinucleotide phosphate - reduced → D-Gluconate + Nicotinamide adenine dinucleotide phosphate in the cytosol. 5-dehydro-D-gluconate reductase (EC 1.1.1.69), encoded by k141_7_17. Rhea 23936, 23937; KEGG R01740; MetaNetX MNXR95065.
- ATP + D-Gluconate → 6-Phospho-D-gluconate + ADP + H+ in the cytosol. Gluconokinase (EC 2.7.1.12), encoded by k141_46_154 or k141_74_29. Rhea 19433, 19434; KEGG R01737; MetaNetX MNXR100390.
- 6-Phospho-D-gluconate + H2O → D-Gluconate + Phosphate in the cytosol. Phosphogluconate phosphatase, encoded by k141_41_28.
- 5-Dehydro-D-gluconate + H+ + Nicotinamide adenine dinucleotide - reduced ⇌ L-Idonate + Nicotinamide adenine dinucleotide in the cytosol. L-idonate 5-dehydrogenase (EC 1.1.1.264, 1.1.1.366), no gene assigned. Rhea 21172, 21173; KEGG R05683; MetaNetX MNXR100801.
- 2-Dehydro-D-gluconate + H+ + Nicotinamide adenine dinucleotide phosphate - reduced → D-Gluconate + Nicotinamide adenine dinucleotide phosphate in the cytosol. 2-dehydro-D-gluconate reductase (NADPH) (EC 1.1.1.215), encoded by k141_37_94. Rhea 16653, 16654; KEGG R01739; MetaNetX MNXR94784.
- N-Acetylneuraminate → N-Acetyl-D-mannosamine + Pyruvate in the cytosol. N-Acetylneuraminate lyase (EC 4.1.3.3), encoded by k141_63_23. Rhea 23296, 23297; KEGG R01811; MetaNetX MNXR95296.
- N-Acetyl-D-mannosamine + ATP → N-Acetyl-D-mannosamine 6-phosphate + ADP + H+ in the cytosol. N-acetyl-D-mannosamine kinase (EC 2.7.1.60), encoded by k141_30_38 or k141_30_8. Rhea 25253, 25254; KEGG R02705; MetaNetX MNXR95805.
- N-Acetyl-D-mannosamine 6-phosphate ⇌ N-Acetyl-D-glucosamine 6-phosphate in the cytosol. N-acetylmannosamine 6-phosphate epimerase (EC 5.1.3.9), no gene assigned. Rhea 25257, 25258; KEGG R02087; MetaNetX MNXR95804.
- N-Acetyl-D-glucosamine 6-phosphate + H2O → Acetate + D-Glucosamine 6-phosphate in the cytosol. N-acetylglucosamine-6-phosphate deacetylase (EC 3.5.1.25), encoded by k141_27_42 or k141_69_26. Rhea 22936, 22937; KEGG R02059; MetaNetX MNXR95528.
- D-Glucosamine 6-phosphate + H2O → D-Fructose 6-phosphate + Ammonium in the cytosol. Glucosamine-6-phosphate deaminase (EC 3.5.99.6), encoded by k141_27_43. KEGG R00765; MetaNetX MNXR99905.
- D-Fructose 6-phosphate + H2O → D-Fructose + Phosphate in the cytosol. D-fructose 6-phosphate phosphatase, encoded by k141_71_47. MetaNetX MNXR99077.
- ATP + D-Fructose → ADP + D-Fructose 6-phosphate + H+ in the cytosol. Hexokinase (D-fructose:ATP) (EC 2.7.1.1, 2.7.1.4), encoded by k141_27_45 or k141_27_47 or k141_30_10 or k141_45_29 or k141_59_10. KEGG R00867; MetaNetX MNXR100614.
- D-Mannose 6-phosphate ⇌ D-Fructose 6-phosphate in the cytosol. Mannose-6-phosphate isomerase (EC 5.3.1.8), encoded by k141_19_23 or k141_73_14. KEGG R01819; MetaNetX MNXR101382.
- Nicotinamide adenine dinucleotide + D-Sorbitol 6-phosphate ⇌ D-Fructose 6-phosphate + H+ + Nicotinamide adenine dinucleotide - reduced in the cytosol. Sorbitol-6-phosphate dehydrogenase (EC 1.1.1.140), no gene assigned. Rhea 19837, 19838; KEGG R05607; MetaNetX MNXR104285.
- D-Glucose ⇌ D-Fructose in the cytosol. Xylose isomerase (EC 5.3.1.5), encoded by k141_30_23. Rhea 28546, 28547; KEGG R00307; MetaNetX MNXR105254.
- Adenosine + H2O → Adenine + D-Ribose in the cytosol. Adenosine hydrolase (EC 3.2.2.1, 3.2.2.7, 3.2.2.8), encoded by k141_46_119 or k141_59_9. Rhea 18669, 18670; KEGG R01245; MetaNetX MNXR95459.
- ATP + D-Ribose → ADP + H+ + Alpha-D-Ribose 5-phosphate in the cytosol. Ribokinase (EC 2.7.1.15), encoded by k141_45_29 or k141_59_16 or k141_59_6. MetaNetX MNXR103431.
- Alpha-D-Ribose 1-phosphate ⇌ Alpha-D-Ribose 5-phosphate in the cytosol. Phosphopentomutase (EC 5.4.2.2, 5.4.2.7), encoded by k141_18_88 or k141_63_17. MetaNetX MNXR103115.
- H2O + Alpha-D-Ribose 5-phosphate → Phosphate + D-Ribose in the cytosol. Ribose 5-phosphate phosphatase, encoded by k141_71_47. MetaNetX MNXR103410.
- Methanol + Nicotinamide adenine dinucleotide ⇌ Formaldehyde + H+ + Nicotinamide adenine dinucleotide - reduced in the cytosol. Alcohol dehydrogenase (methanol) (EC 1.1.1.244), encoded by k141_18_131 or k141_72_2. Rhea 19401, 19402; KEGG R00605; MetaNetX MNXR95708.
- Butanol + Nicotinamide adenine dinucleotide ⇌ Butanal + H+ + Nicotinamide adenine dinucleotide - reduced in the cytosol. Alcohol dehydrogenase (butanol) (EC 1.1.1.-), encoded by k141_18_131 or k141_18_37. Rhea 33199, 33200; KEGG R03544; MetaNetX MNXR95728.
- Butanal + H2O + Nicotinamide adenine dinucleotide → Butyrate (n-C4:0) + 2 H+ + Nicotinamide adenine dinucleotide - reduced in the cytosol. Aldehyde dehydrogenase (butanal, NAD), encoded by k141_71_131. MetaNetX MNXR95755.
- H2O + Nicotinamide adenine dinucleotide + Phenylacetaldehyde ⇌ 2 H+ + Nicotinamide adenine dinucleotide - reduced + Phenylacetic acid in the cytosol. Aldehyde dehydrogenase (phenylacetaldehyde, NAD) (EC 1.2.1.39, 1.2.1.5), encoded by k141_71_131. Rhea 21392, 21393; KEGG R02536; MetaNetX MNXR95743.
- H2O + Nicotinamide adenine dinucleotide phosphate + Propanal → 2 H+ + Nicotinamide adenine dinucleotide phosphate - reduced + Propionate (n-C3:0) in the cytosol. Aldehyde dehydrogenase (propanal, NADP), encoded by k141_59_7. MetaNetX MNXR95754.
- ADP + Propanoyl phosphate ⇌ ATP + Propionate (n-C3:0) in the cytosol. Propionate kinase (EC 2.7.2.15), encoded by k141_20_15. MetaNetX MNXR95897.
- L-Arabinose ⇌ L-Ribulose in the cytosol. L-arabinose isomerase (EC 5.3.1.4, 5.3.1.5), encoded by k141_46_156. MetaNetX MNXR95922.
- ATP + L-Ribulose → ADP + H+ + L-Ribulose 5-phosphate in the cytosol. L-ribulokinase (L-ribulose) (EC 2.7.1.16), encoded by k141_24_2 or k141_46_154. Rhea 22072, 22073; KEGG R02439; MetaNetX MNXR103433.
- L-Ribulose 5-phosphate ⇌ D-Xylulose 5-phosphate in the cytosol. L-ribulose-phosphate 4-epimerase (EC 5.1.3.4), encoded by k141_46_155 or k141_52_8. Rhea 22368, 22369; KEGG R05850; MetaNetX MNXR103434.
- L-ascorbate-6-phosphate + H2O → 3-keto-L-gulonate-6-phosphate + H+ in the cytosol. L-ascorbate 6-phosphate lactonase (EC 3.1.1.-), no gene assigned. Rhea 28803, 28804; KEGG R07677; MetaNetX MNXR138067.
- 3-keto-L-gulonate-6-phosphate + H+ → CO2 + L-Xylulose 5-phosphate in the cytosol. 3-keto-L-gulonate 6-phosphate decarboxylase (EC 4.1.1.85), no gene assigned. Rhea 14353, 14354; KEGG R07125; MetaNetX MNXR100935.
- L-Xylulose 5-phosphate → L-Ribulose 5-phosphate in the cytosol. L-xylulose 5-phosphate 3-epimerase (EC 5.-.-.-, 5.1.3.22), no gene assigned. Rhea 18497, 18498; KEGG R03244; MetaNetX MNXR105224.
- 6-Phospho-beta-D-glucosyl-(1,4)-D-glucose + H2O → D-Glucose 6-phosphate + D-Glucose in the cytosol. 6-phospho-beta-glucosidase, no gene assigned. MetaNetX MNXR96242.
- D-Glucose 1-phosphate ⇌ D-Glucose 6-phosphate in the cytosol. Phosphoglucomutase (EC 5.4.2.2, 5.4.2.5, 5.4.2.8), encoded by k141_18_88 or k141_63_17. KEGG R08639; MetaNetX MNXR102548.
- Cyclic diguanosine monophosphate + H2O → 5-Phosphoguanylyl(3->5)guanosine + H+ in the cytosol. 3,5-cyclic-nucleotide phosphodiesterase, encoded by k141_37_129. MetaNetX MNXR96524.
- Cytidine + H2O → Cytosine + D-Ribose in the cytosol. Cytidine hydrolase (EC 3.2.2.3, 3.2.2.8), encoded by k141_59_9. Rhea 27958, 27959; KEGG R02137; MetaNetX MNXR97040.
- Diacetylchitobiose-6-phosphate + H2O → N-Acetyl-D-glucosamine 6-phosphate + N-Acetyl-D-glucosamine in the cytosol. Diacetylchitobiose-6-phosphate hydrolase, no gene assigned. MetaNetX MNXR96671.
- 2,5-diketo-D-gluconate + H+ + Nicotinamide adenine dinucleotide phosphate - reduced → 2-Dehydro-L-gulonate + Nicotinamide adenine dinucleotide phosphate in the cytosol. 2,5-diketo-D-gluconate reductase, encoded by k141_24_1 or k141_30_18 or k141_46_173. MetaNetX MNXR97489.
- 2-Dehydro-L-gulonate + H+ + Nicotinamide adenine dinucleotide - reduced → L-Idonate + Nicotinamide adenine dinucleotide in the cytosol. 2-dehydro-L-gulonate reductase (NADH), encoded by k141_37_94. MetaNetX MNXR94787.
- 2-Dehydro-L-gulonate + H+ + Nicotinamide adenine dinucleotide phosphate - reduced → L-Idonate + Nicotinamide adenine dinucleotide phosphate in the cytosol. 2-dehydro-L-gulonate reductase (NADPH), encoded by k141_37_94. MetaNetX MNXR94788.
- 2,5-diketo-D-gluconate + H+ + Nicotinamide adenine dinucleotide - reduced → 5-Dehydro-D-gluconate + Nicotinamide adenine dinucleotide in the cytosol. 2,5-diketo-D-gluconate reductase (NADH), encoded by k141_37_94. Rhea 30103, 30104; MetaNetX MNXR97490.
- 2,5-diketo-D-gluconate + H+ + Nicotinamide adenine dinucleotide phosphate - reduced → 5-Dehydro-D-gluconate + Nicotinamide adenine dinucleotide phosphate in the cytosol. 2,5-diketo-D-gluconate reductase (NADPH) (EC 1.1.1.215), encoded by k141_37_94. Rhea 27634, 27635; KEGG R08879; MetaNetX MNXR97491.
- ATP + Deoxyribose → 2-Deoxy-D-ribose 5-phosphate + ADP + H+ in the cytosol. Deoxyribokinase (EC 2.7.1.15), encoded by k141_45_29 or k141_59_16 or k141_59_6. KEGG R02750; MetaNetX MNXR97781.
- 2-Deoxy-D-ribose 5-phosphate → Acetaldehyde + Glyceraldehyde 3-phosphate in the cytosol. Deoxyribose-phosphate aldolase (EC 4.1.2.4), no gene assigned. Rhea 12821, 12822; KEGG R01066; MetaNetX MNXR97787.
- Acetaldehyde + H2O + Nicotinamide adenine dinucleotide → Acetate + 2 H+ + Nicotinamide adenine dinucleotide - reduced in the cytosol. Aldehyde dehydrogenase (acetaldehyde, NAD) (EC 1.2.1.3, 1.2.1.5), encoded by k141_71_131. Rhea 25294, 25295; KEGG R00710; MetaNetX MNXR95749.
- Acetaldehyde + H2O + Nicotinamide adenine dinucleotide phosphate → Acetate + 2 H+ + Nicotinamide adenine dinucleotide phosphate - reduced in the cytosol. Aldehyde dehydrogenase (acetaldehyde, NADP) (EC 1.2.1.-, 1.2.1.4, 1.2.1.5), encoded by k141_59_7 or k141_71_131. Rhea 25298, 25299; KEGG R00711; MetaNetX MNXR95750.
- Glyceraldehyde 3-phosphate + H2O → D-Glyceraldehyde + Phosphate in the cytosol. Glyceraldehyde-3-phosphate phosphatase, encoded by k141_71_47.
- D-Glyceraldehyde + H+ + Nicotinamide adenine dinucleotide - reduced ⇌ Glycerol + Nicotinamide adenine dinucleotide in the cytosol. Alcohol dehydrogenase (glycerol) (EC 1.1.1.21, 1.1.1.72), encoded by k141_18_131 or k141_18_37 or k141_59_7 or k141_71_95 or k141_72_2. Rhea 30027, 30028; KEGG R01036; MetaNetX MNXR95709.
- Glycerol + Nicotinamide adenine dinucleotide → Dihydroxyacetone + H+ + Nicotinamide adenine dinucleotide - reduced in the cytosol. Glycerol dehydrogenase (EC 1.1.1.6), encoded by k141_59_7. Rhea 13769, 13770; KEGG R01034; MetaNetX MNXR100326.
- Dihydroxyacetone + Phosphoenolpyruvate → Dihydroxyacetone phosphate + Pyruvate in the cytosol. Dihydroxyacetone phosphotransferase (EC 2.7.1.121), encoded by k141_46_10 or (k141_46_10 and k141_46_9). Rhea 18381, 18382; KEGG R01012; MetaNetX MNXR97364.
- Dihydroxyacetone phosphate + H2O → Dihydroxyacetone + Phosphate in the cytosol. Alkaline phosphatase (EC 3.1.3.1, 3.1.3.2), encoded by k141_37_154. Rhea 51728, 51729; KEGG R01010; MetaNetX MNXR95764.
- L-Fuculose 1-phosphate ⇌ Dihydroxyacetone phosphate + L-Lactaldehyde in the cytosol. L-fuculose 1-phosphate aldolase (EC 4.1.2.17), encoded by k141_46_155. Rhea 12933, 12934; KEGG R02262; MetaNetX MNXR99470.
- Glycerol 3-phosphate + Nicotinamide adenine dinucleotide phosphate ⇌ Dihydroxyacetone phosphate + H+ + Nicotinamide adenine dinucleotide phosphate - reduced in the cytosol. Glycerol-3-phosphate dehydrogenase (NADP) (EC 1.1.1.94), encoded by k141_46_82. Rhea 11096, 11097; KEGG R00844; MetaNetX MNXR99877.
- H2O + L-Lactaldehyde + Nicotinamide adenine dinucleotide → 2 H+ + L-Lactate + Nicotinamide adenine dinucleotide - reduced in the cytosol. Lactaldehyde dehydrogenase (EC 1.2.1.22), encoded by k141_71_131. Rhea 14277, 14278; KEGG R01446; MetaNetX MNXR101018.
- H+ + L-Lactaldehyde + Nicotinamide adenine dinucleotide phosphate - reduced → (S)-Propane-1,2-diol + Nicotinamide adenine dinucleotide phosphate in the cytosol. Lacaldehyde reductase (S-propane-1,2-diol forming), encoded by k141_72_2.
- ATP + Glycerol → ADP + Glycerol 3-phosphate + H+ in the cytosol. Glycerol kinase (EC 2.7.1.30), encoded by k141_24_2. Rhea 21644, 21645; KEGG R00847; MetaNetX MNXR100348.
- D-Fructose 1-phosphate + H2O → D-Fructose + Phosphate in the cytosol. D-fructose 1-phosphate phosphatase, encoded by k141_71_47.
- H2O + Sucrose 6-phosphate → D-Fructose + D-Glucose 6-phosphate in the cytosol. Beta-fructofuranosidase (EC 3.2.1.26), encoded by k141_37_25. KEGG R03921; MetaNetX MNXR99590.
- H2O + Melibiose → D-Galactose + D-Glucose in the cytosol. A-galactosidase (melibiose) (EC 3.2.1.22), encoded by k141_14_7 or k141_37_73. MetaNetX MNXR138470.
- ATP + D-Galactose ⇌ ADP + Alpha-D-Galactose 1-phosphate + H+ in the cytosol. Galactokinase (EC 2.7.1.6), encoded by k141_63_43. Rhea 13553, 13554; KEGG R01092; MetaNetX MNXR99985.
- Alpha-D-Galactose 1-phosphate + UDPglucose ⇌ D-Glucose 1-phosphate + UDPgalactose in the cytosol. UDPglucose--hexose-1-phosphate uridylyltransferase (EC 2.7.7.12), encoded by k141_63_44. Rhea 13989, 13990; KEGG R00955; MetaNetX MNXR143436.
- Maltopentaose + Phosphate ⇌ D-Glucose 1-phosphate + Maltotetraose in the cytosol. Maltodextrin phosphorylase (maltopentaose) (EC 2.4.1.1), encoded by k141_8_2. Rhea 29647, 29648; MetaNetX MNXR101632.
- Maltohexaose + Phosphate ⇌ D-Glucose 1-phosphate + Maltopentaose in the cytosol. Maltodextrin phosphorylase (maltohexaose) (EC 2.4.1.1), encoded by k141_8_2. Rhea 29683, 29684; MetaNetX MNXR101633.
- Maltoheptaose + Phosphate ⇌ D-Glucose 1-phosphate + Maltohexaose in the cytosol. Maltodextrin phosphorylase (maltoheptaose) (EC 2.4.1.1), encoded by k141_8_2. MetaNetX MNXR101634.
- Maltose + Maltohexaose → D-Glucose + Maltoheptaose in the cytosol. Amylomaltase (maltohexaose) (EC 2.4.1.25), encoded by k141_18_32 or k141_41_13. MetaNetX MNXR95803.
- H2O + Maltoheptaose → D-Glucose + Maltohexaose in the cytosol. Maltodextrin glucosidase (maltoheptaose) (EC 3.2.1.20), encoded by k141_14_21 or k141_36_60 or k141_37_73. MetaNetX MNXR101623.
- H2O + Maltohexaose → D-Glucose + Maltopentaose in the cytosol. Maltodextrin glucosidase (maltohexaose) (EC 3.2.1.20), encoded by k141_14_21 or k141_36_60 or k141_37_73. MetaNetX MNXR101622.
- Maltose + Maltopentaose → D-Glucose + Maltohexaose in the cytosol. Amylomaltase (maltopentaose) (EC 2.4.1.25), encoded by k141_18_32 or k141_41_13. MetaNetX MNXR95802.
- H2O + Maltopentaose → D-Glucose + Maltotetraose in the cytosol. Maltodextrin glucosidase (maltopentaose) (EC 3.2.1.20, 3.2.1.74), encoded by k141_14_21 or k141_36_60 or k141_37_73. MetaNetX MNXR101621.
- Maltose + Maltotetraose → D-Glucose + Maltopentaose in the cytosol. Amylomaltase (maltotetraose) (EC 2.4.1.25), encoded by k141_18_32 or k141_41_13. MetaNetX MNXR95801.
- H2O + Maltotetraose → D-Glucose + Maltotriose in the cytosol. Maltodextrin glucosidase (maltotetraose), encoded by k141_14_21 or k141_36_60 or k141_37_73. MetaNetX MNXR101620.
- Maltose + Maltotriose → D-Glucose + Maltotetraose in the cytosol. Amylomaltase (maltotriose) (EC 2.4.1.25), encoded by k141_18_32 or k141_41_13. MetaNetX MNXR95800.
- H2O + Maltotriose → D-Glucose + Maltose in the cytosol. Maltodextrin glucosidase (maltotriose) (EC 3.2.1.20), encoded by k141_14_21 or k141_36_60 or k141_37_73. MetaNetX MNXR101619.
- Trehalose ⇌ Maltose in the cytosol. Maltose trehalose isomerase (EC 5.4.99.16), encoded by k141_14_19 or k141_14_21 or k141_41_11. Rhea 15145, 15146; KEGG R01557, R06218; MetaNetX MNXR101757.
- UDPglucose ⇌ UDPgalactose in the cytosol. UDPglucose 4-epimerase (EC 5.1.3.2), encoded by k141_18_101 or k141_18_128 or k141_46_192 or k141_63_70. Rhea 22168, 22169; KEGG R00291; MetaNetX MNXR143428.
- Galactitol 1-phosphate + Nicotinamide adenine dinucleotide ⇌ H+ + Nicotinamide adenine dinucleotide - reduced + D-Tagatose 6-phosphate in the cytosol. Galactitol-1-phosphate dehydrogenase (EC 1.1.1.251), encoded by k141_71_95. KEGG R05571; MetaNetX MNXR100275.
- (3S)-3-Hydroxyadipyl-CoA + Nicotinamide adenine dinucleotide ⇌ H+ + Nicotinamide adenine dinucleotide - reduced + 3-Oxoadipyl-CoA in the cytosol. 3-hydroxyadipyl-CoA dehydrogenase (NAD+) (EC 1.1.1.157, 1.1.1.35), encoded by k141_37_72. Rhea 34851, 34852; KEGG R06941; MetaNetX MNXR100555.
- H+ + Hydroxypyruvate + Nicotinamide adenine dinucleotide - reduced → (R)-Glycerate + Nicotinamide adenine dinucleotide in the cytosol. Hydroxypyruvate reductase (NADH) (EC 1.1.1.26, 1.1.1.29, 1.1.1.81), encoded by k141_18_29 or k141_24_17 or k141_27_83 or k141_37_94. Rhea 17905, 17906; KEGG R01388; MetaNetX MNXR100325.
- H+ + Hydroxypyruvate + Nicotinamide adenine dinucleotide phosphate - reduced → (R)-Glycerate + Nicotinamide adenine dinucleotide phosphate in the cytosol. Hydroxypyruvate reductase (NADPH) (EC 1.1.1.79, 1.1.1.81), encoded by k141_27_83 or k141_37_94. Rhea 18657, 18658; KEGG R01392; MetaNetX MNXR100336.
- Myo-Inositol + O2 ⇌ D-Glucuronate + H2O + H+ in the cytosol. Myo-Inositol:oxygen oxidoreductase (EC 1.13.99.1), no gene assigned. Rhea 23696, 23697; KEGG R01184; MetaNetX MNXR100839.
- H2O + Lactose → D-Galactose + D-Glucose in the cytosol. B-galactosidase (EC 3.2.1.108, 3.2.1.23), encoded by k141_20_20 or k141_29_5 or k141_71_175. Rhea 10076, 10077; KEGG R01100, R06114; MetaNetX MNXR101000.
- H2O + Lactose → D-Galactose + D-Glucose in the periplasm. B-galactosidase (EC 3.2.1.108, 3.2.1.23), encoded by k141_29_5. Rhea 10076, 10077; KEGG R01100, R06114; MetaNetX MNXR101000.
- D-Malate + Nicotinamide adenine dinucleotide → CO2 + Nicotinamide adenine dinucleotide - reduced + Pyruvate in the cytosol. Malate decarboxylating oxidoreductase (decarboxylating) (EC 1.1.1.83), encoded by k141_63_51. Rhea 18365, 18366; KEGG R00215; MetaNetX MNXR101339.
- Flavin adenine dinucleotide oxidized + Isovaleryl-CoA ⇌ 3-Methylbut-2-enoyl-CoA + Flavin adenine dinucleotide reduced in the cytosol. 3-Methylbutanoyl-CoA:(acceptor) 2,3-oxidoreductase (EC 1.3.8.4, 1.3.8.7, 1.3.99.10), no gene assigned. Rhea 12276, 12277; KEGG R04095; MetaNetX MNXR95318.
- 2-Methylcitrate → Cis-2-Methylaconitate + H2O in the cytosol. 2-methylcitrate dehydratase (EC 4.2.1.79), no gene assigned. Rhea 17725, 17726; KEGG R04424; MetaNetX MNXR101413.
- Cis-2-Methylaconitate + H2O ⇌ Methylisocitrate in the cytosol. 2-methylisocitrate dehydratase (EC 4.2.1.99), encoded by k141_9_15. Rhea 17941, 17942; KEGG R04425; MetaNetX MNXR101580.
- H+ + (S)-Methylmalonyl-CoA → CO2 + Propanoyl-CoA in the cytosol. Methylmalonyl-CoA decarboxylase (EC 4.1.1.41, 4.1.1.9), encoded by k141_11_12. Rhea 21396, 21397; KEGG R00923; MetaNetX MNXR101656.
- Phosphate + Propanoyl-CoA → Coenzyme A + Propanoyl phosphate in the cytosol. Phosphate acetyltransferase (EC 2.3.1.222, 2.3.1.8), encoded by k141_20_14. Rhea 28046, 28047; KEGG R00921; MetaNetX MNXR102416.
- 2-Oxobutanoate + Coenzyme A → Formate + Propanoyl-CoA in the cytosol. 2-Oxobutanoate formate lyase (EC 2.3.1.54), encoded by k141_36_14 or (k141_36_14 and k141_36_15). Rhea 28054, 28055; KEGG R06987; MetaNetX MNXR102135.
- 2-Phosphoglycolate + H2O → Glycolate + Phosphate in the cytosol. Phosphoglycolate phosphatase (EC 3.1.3.18), encoded by k141_41_28 or k141_59_8. Rhea 14369, 14370; KEGG R01334; MetaNetX MNXR102543.
- D-Mannose 1-phosphate ⇌ D-Mannose 6-phosphate in the cytosol. Phosphomannomutase (EC 5.4.2.8), encoded by k141_18_88 or k141_36_105 or k141_63_17. Rhea 11140, 11141; KEGG R01818; MetaNetX MNXR101729.
- H2O + D-Mannose 6-phosphate → D-Mannose + Phosphate in the cytosol. Mannose 6-phosphate phosphatase, encoded by k141_71_47. Rhea 28554, 28555; MetaNetX MNXR101671.
- ATP + D-Mannose → ADP + H+ + D-Mannose 6-phosphate in the cytosol. Hexokinase (D-mannose:ATP) (EC 2.7.1.1, 2.7.1.7), encoded by k141_27_45 or k141_30_8. Rhea 11028, 11029; KEGG R01326; MetaNetX MNXR95795.
- H+ + D-Lactaldehyde + Nicotinamide adenine dinucleotide phosphate - reduced → (R)-Propane-1,2-diol + Nicotinamide adenine dinucleotide phosphate in the cytosol. Propane-1,2-diol:NADP+ 1-oxidoreductase (EC 1.1.1), encoded by k141_24_1 or k141_72_2. MetaNetX MNXR103108.
- H2O + D-Ribulose 5-phosphate → Phosphate + D-Ribulose in the cytosol. Ribulose-5-Phosphate Phosphatase, encoded by k141_71_47.
- H2O + Sucrose → D-Fructose + D-Glucose in the cytosol. Sucrose hydrolyzing enzyme (EC 2.4.1.10, 2.4.1.4, 2.4.1.9, 3.2.1.10, 3.2.1.20, 3.2.1.26, 3.2.1.48), encoded by k141_14_21 or k141_37_25 or k141_69_27. KEGG R00801, R06087; MetaNetX MNXR104638.
- H2O + Alpha,alpha'-Trehalose 6-phosphate → D-Glucose 6-phosphate + D-Glucose in the cytosol. Trehalose-6-phosphate hydrolase (EC 3.2.1.122, 3.2.1.93), encoded by k141_14_21 or k141_69_27. Rhea 23008, 23009; KEGG R00837, R06113; MetaNetX MNXR104925.
- H2O + Uridine → D-Ribose + Uracil in the cytosol. Uridine hydrolase (EC 3.2.2.3), encoded by k141_59_9. Rhea 15577, 15578; KEGG R01080; MetaNetX MNXR105161.
- D-Xylose ⇌ D-Xylulose in the cytosol. Xylose isomerase (EC 5.3.1.5), encoded by k141_30_23. Rhea 22816, 22817; KEGG R01432; MetaNetX MNXR105253.
- ATP + D-Xylulose → ADP + H+ + D-Xylulose 5-phosphate in the cytosol. Xylulokinase (EC 2.7.1.17), encoded by k141_24_2 or k141_30_37 or k141_46_154. Rhea 10964, 10965; KEGG R01639; MetaNetX MNXR105255.
- Gamma-glutamyl-gamma-butyraldehyde + H2O + Nicotinamide adenine dinucleotide phosphate ⇌ Gamma-glutamyl-gamma aminobutyric acid + 2 H+ + Nicotinamide adenine dinucleotide phosphate - reduced in the cytosol. Gamma-glutamyl-gamma aminobutyric acid dehydrogenase (EC 1.2.1.-), no gene assigned. Rhea 28410, 28411; KEGG R07418; MetaNetX MNXR100113.
- Gamma-glutamyl-gamma aminobutyric acid + H2O → 4-Aminobutanoate + L-Glutamate in the cytosol. Gamma-glutamyl-gamma-aminobutyric acid hydrolase (EC 3.5.1.94), encoded by k141_46_157. Rhea 19737, 19738; KEGG R07419; MetaNetX MNXR100114.
- ATP + L-Glutamate + Putrescine → ADP + Gamma-glutamyl-putrescine + H+ + Phosphate in the cytosol. Gamma glutamyl putrescine synthase (EC 6.3.1.11), encoded by k141_24_11. MetaNetX MNXR100132.
- Gamma-glutamyl-putrescine + H2O + O2 → Gamma-glutamyl-gamma-butyraldehyde + Hydrogen peroxide + Ammonium in the cytosol. Gamma glutamyl putrescine oxidase, no gene assigned. MetaNetX MNXR100131.

Genes: k141_46_11, k141_59_7, k141_63_23, k141_37_94, k141_7_17, k141_46_119, k141_59_9, k141_27_42, k141_69_26, k141_18_131, k141_72_2, k141_18_37, k141_71_95, k141_71_131, k141_37_154, k141_18_32, k141_41_13, k141_30_38, k141_30_8, k141_46_156, k141_37_129, k141_46_10, k141_46_9, k141_24_1, k141_30_18, k141_46_173, k141_45_29, k141_59_16, k141_59_6, k141_71_47, k141_46_155, k141_37_25, k141_46_82, k141_27_43, k141_63_43, k141_14_7, k141_37_73, k141_46_157, k141_24_11, k141_24_2, k141_46_154, k141_74_29, k141_41_28, k141_37_72, k141_27_45, k141_27_47, k141_30_10, k141_59_10, k141_18_29, k141_24_17, k141_27_83, k141_20_20, k141_29_5, k141_71_175, k141_63_51, k141_19_23, k141_73_14, k141_9_15, k141_14_21, k141_36_60, k141_8_2, k141_11_12, k141_14_19, k141_41_11, k141_36_14, k141_36_15, k141_59_8, k141_18_88, k141_63_17, k141_36_105, k141_20_15, k141_20_14, k141_52_8, k141_69_27, k141_18_101, k141_18_128, k141_46_192, k141_63_70, k141_63_44, k141_30_23, k141_30_37

Subsystem: Alternate Carbon Metabolism